Pathway: Polyketide sugar unit biosynthesis - Burkholderia sp. HB1
KEGG pathway buq00523
Organism: Burkholderia sp. HB1 (Prokaryotes > Bacteria > Betaproteobacteria > Burkholderia)
The steps and any description are KEGG's general ones. This genome's genes are matched to them by orthology.
Class: Metabolism > Metabolism of terpenoids and polyketides

[dTDP-L-Rha biosynthesis, Glc-1P => dTDP-L-Rha (module M00793, complete in this genome)]
(1) D-Glucose 1-phosphate => dTDP-glucose. dTTP + D-Glucose 1-phosphate <=> Diphosphate + dTDP-glucose (R02328, EC 2.7.7.24). Catalysed by glucose-1-phosphate thymidylyltransferase: AC233_03235.
(2) dTDP-glucose => dTDP-4-oxo-6-deoxy-D-glucose. dTDP-glucose <=> dTDP-4-oxo-6-deoxy-D-glucose + H2O (R06513, EC 4.2.1.46). Catalysed by dTDP-glucose 4,6-dehydratase: AC233_03230.
(3) dTDP-4-oxo-6-deoxy-D-glucose <=> dTDP-4-dehydro-beta-L-rhamnose (R06514, EC 5.1.3.13). Catalysed by dTDP-4-dehydrorhamnose 3,5-epimerase: AC233_03240, AC233_05910.
(4) dTDP-4-dehydro-beta-L-rhamnose => dTDP-L-rhamnose. dTDP-L-rhamnose + NADP+ <=> dTDP-4-dehydro-beta-L-rhamnose + NADPH + H+ (R02777, EC 1.1.1.133). Catalysed by dTDP-4-dehydrorhamnose reductase: AC233_03245, AC233_05620.

[Compounds on the reference map, across all species]
D-Glucose 1-phosphate; dTDP-4-dehydro-beta-L-rhamnose; dTDP-glucose; dTDP-6-deoxy-beta-L-talose; dTDP-L-rhamnose; dTDP-4-amino-4,6-dideoxy-D-glucose; dTDP-D-glucuronate; dTDP-3,4-dioxo-2,6-dideoxy-D-glucose; dTDP-D-fucose; dTDP-4-dimethylamino-4,6-dideoxy-5-C-methyl-D-allose; dTDP-4-oxo-5-C-methyl-L-rhamnose; dTDP-4-amino-4,6-dideoxy-5-C-methyl-D-allose; dTDP-4-oxo-6-deoxy-D-glucose; dTDP-3-oxo-6-deoxy-D-glucose; dTDP-3-oxo-4,6-dideoxy-D-glucose; dTDP-3-amino-3,4,6-trideoxy-D-glucose; dTDP-D-desosamine; dTDP-6-deoxy-D-allose; dTDP-3-methyl-4-oxo-2,6-dideoxy-L-allose; dTDP-L-mycarose; Maltol; dTDP-L-megosamine; dTDP-L-olivose; dTDP-L-oleandrose; dTDP-4-oxo-2,6-dideoxy-D-glucose; dTDP-3-amino-3,6-dideoxy-D-glucose; dTDP-4-oxo-6-deoxy-D-allose; dTDP-4-oxo-2,6-dideoxy-L-mannose; dTDP-4-oxo-2,6-dideoxy-D-allose; dTDP-D-mycaminose; dTDP-3-amino-2,3,6-trideoxy-4-keto-D-glucose; dTDP-5-dimethyl-L-lyxose; dTDP-3-oxo-2,6-dideoxy-D-glucose; dTDP-2,6-dideoxy-D-kanosamine; dTDP-D-angolosamine; dTDP-4-oxo-2,3,6-trideoxy-D-glucose; dTDP-4-amino-2,3,4,6-tetradeoxy-D-glucose; dTDP-D-forosamine; dTDP-3-methyl-4-oxo-2,6-dideoxy-D-glucose; dTDP-3-amino-3,6-dideoxy-alpha-D-galactopyranose; dTDP-3-dimethylamino-3,6-dideoxy-alpha-D-galactopyranose; dTDP-3-dehydro-6-deoxy-alpha-D-galactopyranose; dTDP-3-acetamido-3,6-dideoxy-alpha-D-galactopyranose; dTDP-alpha-D-fucofuranose; dTDP-3-O-methyl-4-oxo-2,6-dideoxy-L-mannose; dTDP-3-N,N-dimethylamino-2,3,6-trideoxy-4-keto-D-glucose; dTDP-3-N,N-dimethylamino-4-oxo-2,3,6-trideoxy-L-allose; dTDP-4-hydroxyamino-4,6-dideoxy-alpha-D-glucose; dTDP-4-deoxy-4-thio-alpha-D-digitoxose; dTDP-3-O-methyl-beta-L-rhamnose; dTDP-4-oxo-alpha-D-xylose; dTDP-4-oxo-2-deoxy-alpha-D-pentos-2-ene; dTDP-4-oxo-2-deoxy-beta-L-xylose; dTDP-4-amino-2,4-dideoxy-beta-L-xylose; dTDP-4-methylamino-2,4-dideoxy-beta-L-xylose; dTDP-4-ethylamino-3-O-methyl-2,4-dideoxy-L-threo-pentopyranose; dTDP-3-methyl-4-oxo-alpha-D-ribopyranose; dTDP-madurosamine

[Modules complete in this genome]
dTDP-L-Rha biosynthesis, Glc-1P => dTDP-L-Rha (M00793)

[Related pathways]
Novobiocin biosynthesis; Amino sugar and nucleotide sugar metabolism; Streptomycin biosynthesis
